A KEGG organism pathway
Organism: Agrobacterium tumefaciens S33 (Prokaryotes > Bacteria > Alphaproteobacteria > Agrobacterium)
Derived from the reference map by orthology, which does not show that the pathway is active here.

Interactions and regulation (reference wiring, genes placed by orthology)
Sulfate/Thiosulfate is linked to the complex of AWN88_23740 [cysA]/AWN88_08890 [cysA] + cysW/AWN88_08885 [cysW] + AWN88_23730 [cysU]/AWN88_08880 [cysU] + AWN88_08875 [cysP] (relation type not given).
Orthophosphate is linked to the complex of AWN88_21695 [pstB] + AWN88_21690 [pstA] + AWN88_21685 [pstC] + AWN88_21680 [pstS] (relation type not given).
Nitrate/Nitrite/Cyanate is linked to the complex of AWN88_06530 [nrtC] + AWN88_06535 [nrtB] + AWN88_06540 [nrtA] (relation type not given).
Orthophosphoric monoester is linked to the complex of AWN88_20465 [phnC] + AWN88_20450 [phnE]/AWN88_20455 [phnE] + AWN88_20460 [phnD] (relation type not given).
Alkanesulfonate is linked to the complex of AWN88_10920 [ssuB]/AWN88_05085 [ssuB]/AWN88_07705 [ssuB] + AWN88_10925 [ssuC]/AWN88_05090 [ssuC]/AWN88_07710 [ssuC] + AWN88_03200 [ssuA] group (AWN88_03200 [ssuA], AWN88_10930 [ssuA], AWN88_05095 [ssuA], AWN88_14635 [ssuA], AWN88_07700 [ssuA]) (relation type not given).
4-Amino-5-hydroxymethyl-2-methylpyrimidine/N-Formyl-4-amino-5-aminomethyl-2-methylpyrimidine is linked to the complex of AWN88_03330 [thiX] + AWN88_03335 [thiY] (relation type not given).
Spermidine/Putrescine is linked to the complex of AWN88_01310 [potA]/AWN88_07320 [potA]/AWN88_07410 [potA] + AWN88_01305 [potB]/AWN88_07310 [potB]/AWN88_07405 [potB] + AWN88_01300 [potC]/AWN88_07315 [potC]/AWN88_07400 [potC] + AWN88_01260 [potD] group (AWN88_01260 [potD], AWN88_01295 [potD], AWN88_07305 [potD], AWN88_07415 [potD]) (relation type not given).
Thiamine is linked to the complex of AWN88_18430 [thiQ] + AWN88_18435 [thiP] + tbpA (relation type not given).
Fe3+ is linked to the complex of AWN88_15105 [afuC] group (AWN88_15105 [afuC], AWN88_21575 [afuC], AWN88_04065 [afuC], AWN88_04150 [afuC]) + AWN88_22425 [afuB] group (AWN88_22425 [afuB], AWN88_15110 [afuB], AWN88_21585 [afuB], AWN88_04070 [afuB], AWN88_04155 [afuB]) + AWN88_15115 [afuA] group (AWN88_15115 [afuA], AWN88_21580 [afuA], AWN88_04050 [afuA], AWN88_04055 [afuA], AWN88_04060 [afuA], AWN88_04160 [afuA], AWN88_04165 [afuA], AWN88_20600 [afuA], AWN88_17205 [afuA]) (relation type not given).
Molybdate is linked to the complex of AWN88_17710 [modC] + AWN88_17705 [modB] + AWN88_17700 [modA] (relation type not given).
L-Amino acid is linked to the complex of AWN88_12940 [aapP] + AWN88_12935 [aapM] + AWN88_12930 [aapQ] + AWN88_12925 [aapJ] (relation type not given).
Lipoprotein is linked to the complex of AWN88_11780 [lolD] + AWN88_11775 [lolC_E_F] (relation type not given).
Putrescine is linked to the complex of AWN88_22420 [potI] + AWN88_22410 [potG] + AWN88_22405 [potF] + AWN88_22415 [potH] (relation type not given).
Lipopolysaccharide is linked to the complex of AWN88_21215 [lptB] + AWN88_25115 [lptG] + AWN88_25120 [lptF] (relation type not given).
Heme is linked to the complex of AWN88_18310 [ccmA] + AWN88_18315 [ccmB] + AWN88_18320 [ccmC] (relation type not given).
Maltose/Maltodextrin is linked to AWN88_09940 [malK] group (AWN88_09940 [malK], AWN88_03625 [malK], AWN88_17890 [malK], AWN88_02930 [malK], AWN88_10850 [malK], AWN88_03900 [malK], AWN88_10900 [malK], AWN88_03065 [msmX], AWN88_21495 [msmX], AWN88_03305 [msmX], AWN88_17410 [msmX], AWN88_02450 [msmX], AWN88_02655 [msmX], AWN88_03665 [msmX], AWN88_06900 [msmX], AWN88_07715 [msmX], AWN88_04205 [msmX], AWN88_04455 [msmX]) (relation type not given).
Betaine/Choline/L-Proline is linked to the complex of AWN88_05620 [proV]/AWN88_24085 [proV]/AWN88_16340 [proV] + AWN88_05615 [proW]/AWN88_24090 [proW]/AWN88_16345 [proW] + AWN88_02465 [proX] group (AWN88_02465 [proX], AWN88_05610 [proX], AWN88_24095 [proX], AWN88_16350 [proX]) (relation type not given).
Betaine/Choline/L-Proline is linked to the complex of AWN88_04290 [opuA]/AWN88_20575 [opuA] + AWN88_04295 [opuBD] group (AWN88_04295 [opuBD], AWN88_04300 [opuBD], AWN88_20570 [opuBD], AWN88_20580 [opuBD]) + AWN88_04305 [opuC]/AWN88_20585 [opuC] (relation type not given).
Galactose oligosaccharide/Cyclomaltodextrin/Maltodextrin is linked to AWN88_09940 [malK] group (relation type not given).
Hydroxyproline is linked to the complex of AWN88_02325 [lhpP] + AWN88_02320 [lhpM] + glnQ + AWN88_02315 [lhpN] (relation type not given).
L-Valine/L-Leucine/L-Isoleucine is linked to the complex of livF group (livF, AWN88_00310 [livF], AWN88_16990 [livF], AWN88_05225 [livF], AWN88_10245 [livF], AWN88_02480 [livF]) + AWN88_00305 [livG] group (AWN88_00305 [livG], AWN88_05230 [livG], AWN88_10250 [livG], AWN88_02485 [livG], AWN88_16995 [livG], AWN88_00530 [livG]) + AWN88_00545 [livM] group (AWN88_00545 [livM], AWN88_17000 [livM], AWN88_05215 [livM], AWN88_10255 [livM], AWN88_02490 [livM]) + AWN88_05220 [livH] group (AWN88_05220 [livH], AWN88_10260 [livH], AWN88_02495 [livH], AWN88_17005 [livH], AWN88_00300 [livH], AWN88_00540 [livH], AWN88_25200 [livH]) + AWN88_05235 [livK] group (AWN88_05235 [livK], AWN88_10265 [livK], AWN88_14415 [livK], AWN88_02500 [livK], AWN88_16980 [livK], AWN88_00295 [livK], AWN88_00525 [livK], AWN88_16325 [livK]) (relation type not given).
Melibiose/Raffinose/Isomaltotriose is linked to the complex of AWN88_03065 [msmX] group (AWN88_03065 [msmX], AWN88_21495 [msmX], AWN88_03305 [msmX], AWN88_17410 [msmX], AWN88_02450 [msmX], AWN88_02655 [msmX], AWN88_03665 [msmX], AWN88_06900 [msmX], AWN88_07715 [msmX], AWN88_04205 [msmX], AWN88_04455 [msmX]) + AWN88_03070 [msmG] + AWN88_03075 [msmF] + AWN88_03080 [msmE] (relation type not given).
Lactose/L-Arabinose is linked to the complex of AWN88_10665 [lacK] + AWN88_10660 [lacG] + AWN88_10655 [lacF] + AWN88_10650 [lacE] (relation type not given).
Mannitol/D-Sorbitol is linked to the complex of AWN88_09940 [malK] group + AWN88_09935 [smoG] + AWN88_09930 [smoF] + AWN88_09925 [smoE] (relation type not given).
D-Methionine is linked to the complex of AWN88_10095 [metN] + AWN88_10100 [metI] + AWN88_10105 [metQ] (relation type not given).
Urea is linked to the complex of AWN88_16920 [urtE] + AWN88_16925 [urtD] + AWN88_16930 [urtC] + AWN88_16935 [urtB] + AWN88_16940 [urtA] (relation type not given).
Sucrose/Maltose/alpha,alpha-Trehalose is linked to the complex of AWN88_22310 [aglE] + AWN88_22330 [aglK] group (AWN88_22330 [aglK], AWN88_03065 [msmX], AWN88_21495 [msmX], AWN88_03305 [msmX], AWN88_17410 [msmX], AWN88_02450 [msmX], AWN88_02655 [msmX], AWN88_03665 [msmX], AWN88_06900 [msmX], AWN88_07715 [msmX], AWN88_04205 [msmX], AWN88_04455 [msmX]) + AWN88_22320 [aglG] + AWN88_22315 [aglF] (relation type not given).
Pectate/D-Galacturonate is linked to the complex of AWN88_10750 [togA] + AWN88_10745 [togN] + AWN88_10740 [togM] + AWN88_10755 [togB] (relation type not given).
Digalacturonate is linked to the complex of AWN88_02940 [aguG]/AWN88_03905 [aguG] + AWN88_02935 [aguF]/AWN88_03910 [aguF] + AWN88_02910 [aguE]/AWN88_03915 [aguE] (relation type not given).
Aldotetraouronic acid is linked to the complex of AWN88_06890 [lplC] + AWN88_06895 [lplB] + AWN88_06885 [lplA] (relation type not given).
Oligopeptide is linked to the complex of AWN88_06170 [oppF] + AWN88_06165 [oppC] + AWN88_06160 [oppB] + AWN88_06155 [oppA] (relation type not given).
Dipeptide/Heme/5-Aminolevulinate is linked to the complex of AWN88_05265 [dppF] + dppD + AWN88_05275 [dppC] + AWN88_05280 [dppB] + AWN88_05285 [dppA] (relation type not given).
alpha,alpha-Trehalose/Maltose is linked to the complex of AWN88_03625 [malK] group (AWN88_09940 [malK], AWN88_03625 [malK], AWN88_17890 [malK], AWN88_02930 [malK], AWN88_10850 [malK], AWN88_03900 [malK], AWN88_10900 [malK]) + AWN88_03620 [thuG]/AWN88_03320 [thuG] + AWN88_03615 [thuF]/AWN88_03315 [thuF] + AWN88_03610 [thuE]/AWN88_03310 [thuE] (relation type not given).
Cellobiose is linked to AWN88_03065 [msmX] group (relation type not given).
alpha-1,5-L-Arabinobiose/alpha-1,5-L-Arabinotriose/alpha-1,5-L-Arabinotetraose is linked to AWN88_03065 [msmX] group (relation type not given).
Chitobiose is linked to AWN88_03065 [msmX] group (relation type not given).
Phospholipid is linked to the complex of AWN88_13215 [mlaF] + AWN88_13220 [mlaE] + AWN88_13210 [mlaD] (relation type not given).
Coelichelin/Fe-enterobactin is linked to the complex of AWN88_02530 [fagD] + AWN88_02525 [fepD]/AWN88_19610 [fepD]/AWN88_19650 [fepD] + fecE/AWN88_02515 [fepC] + AWN88_02520 [fepG]/AWN88_19615 [fepG] (relation type not given).
Fe(III)hydroxamate is linked to the complex of AWN88_07245 [fhuD]/AWN88_05720 [fhuD] + AWN88_07225 [fhuB]/AWN88_05715 [fhuB] + AWN88_05710 [fhuC]/AWN88_07230 [fhuC] (relation type not given).
D-Glucose/D-Mannose is linked to the complex of AWN88_03065 [msmX] group + AWN88_03670 [gtsC] + AWN88_03675 [gtsB] + AWN88_03680 [gtsA] (relation type not given).
Adenosine/Inosine/Uridine is linked to the complex of AWN88_20240 [bmpA]/AWN88_13880 [bmpA] + AWN88_13885 [nupC]/AWN88_20255 [nupC] + AWN88_20245 [nupA]/AWN88_13895 [nupA] + AWN88_20250 [nupB]/AWN88_13890 [nupB] (relation type not given).
Zinc cation is linked to the complex of AWN88_12465 [znuC] + AWN88_12470 [znuB] + AWN88_24835 [znuA]/AWN88_12460 [znuA] (relation type not given).
Fe2+/Manganese is linked to the complex of AWN88_10015 [sitB] + AWN88_10005 [sitD] + AWN88_10010 [sitC] + AWN88_10020 [sitA] (relation type not given).
D-Xylose is linked to the complex of AWN88_08595 [xylG] + AWN88_08590 [xylH] + AWN88_08585 [xylF] (relation type not given).
AI-2/D-Ribose/D-Xylose is linked to the complex of AWN88_04130 [rbsA] group (AWN88_04130 [rbsA], AWN88_09470 [rbsA], AWN88_05675 [rbsA], AWN88_06415 [rbsA], AWN88_10480 [rbsA], AWN88_18955 [rbsA]) + AWN88_09475 [rbsC] group (AWN88_09475 [rbsC], AWN88_09480 [rbsC], AWN88_06410 [rbsC], AWN88_10485 [rbsC], AWN88_05680 [rbsC], AWN88_05685 [rbsC], AWN88_18950 [rbsC], AWN88_04125 [rbsC]) + AWN88_09465 [rbsB] group (AWN88_09465 [rbsB], AWN88_06420 [rbsB], AWN88_10490 [rbsB], AWN88_05670 [rbsB], AWN88_18945 [rbsB], AWN88_04135 [rbsB]) (relation type not given).
D-Galactofuranose is linked to the complex of AWN88_03005 [ytfQ] + AWN88_03010 [ytfR] + AWN88_03015 [ytfT]/AWN88_03020 [ytfT] (relation type not given).
Biotin is linked to the complex of AWN88_23390 [bioN] + AWN88_23395 [bioM] + AWN88_23385 [bioY] (relation type not given).
D-Fructose is linked to the complex of AWN88_19960 [frcA] + AWN88_19955 [frcC] + AWN88_19950 [frcB] (relation type not given).
D-Rhamnose is linked to the complex of AWN88_08945 [rhaT] + AWN88_08935 [rhaQ] + AWN88_08940 [rhaP] + AWN88_08950 [rhaS] (relation type not given).
Biotin is linked to AWN88_23385 [bioY] (relation type not given).
sn-Glycerol 3-phosphate is linked to the complex of ugpC/AWN88_10940 [ugpC] + AWN88_10945 [ugpE]/AWN88_10545 [ugpE]/AWN88_21085 [ugpE] + AWN88_10950 [ugpA]/AWN88_10550 [ugpA]/AWN88_21080 [ugpA] + AWN88_10955 [ugpB]/AWN88_10555 [ugpB]/AWN88_21075 [ugpB] (relation type not given).
myo-Inositol is linked to the complex of AWN88_03790 [inositol transport system ATP-binding protein] + AWN88_03785 [inositol transport system permease protein] + AWN88_10415 [inositol transport system substrate-binding protein]/AWN88_03795 [inositol transport system substrate-binding protein] (relation type not given).
Glycerol is linked to the complex of AWN88_06495 [glpS] + AWN88_06480 [glpQ] + AWN88_06485 [glpP] + AWN88_06470 [glpV] + AWN88_06490 [glpT] (relation type not given).

Genes
AWN88_08875: thiosulfate transporter subunit [K02048]
AWN88_23725: sulfate transporter subunit [K23163]
AWN88_23730: sulfate/thiosulfate transporter subunit [K02046]
AWN88_08880: sulfate/thiosulfate transporter subunit [K02046]
cysW (AWN88_23735): sulfate/thiosulfate transporter permease subunit [K02047]
AWN88_08885: sulfate ABC transporter permease [K02047]
AWN88_23740: sulfate ABC transporter ATP-binding protein [K02045; EC 7.3.2.3]
AWN88_08890: sulfate ABC transporter ATP-binding protein [K02045; EC 7.3.2.3]
AWN88_06540: bicarbonate-binding protein [K15576]
AWN88_06535: ABC transporter permease [K15577]
AWN88_06530: nitrate ABC transporter ATP-binding protein [K15578; EC 7.3.2.4]
AWN88_03200: ABC transporter [K15553]
AWN88_10930: aliphatic sulfonate ABC transporter [K15553]
AWN88_05095: ABC transporter substrate-binding protein [K15553]
AWN88_14635: ABC transporter substrate-binding protein [K15553]
AWN88_07700: hypothetical protein [K15553]
AWN88_10925: ABC transporter permease [K15554]
AWN88_05090: ABC transporter permease [K15554]
AWN88_07710: ABC transporter permease [K15554]
AWN88_10920: sulfonate ABC transporter ATP-binding protein [K15555; EC 7.6.2.14]
AWN88_05085: aliphatic sulfonate ABC transporter ATP-binding protein [K15555; EC 7.6.2.14]
AWN88_07705: mannosyltransferase [K15555; EC 7.6.2.14]
AWN88_03335: ABC transporter ATP-binding protein [K15598]
AWN88_03330: ABC transporter permease [K15599]
AWN88_17700: molybdenum ABC transporter substrate-binding protein [K02020]
AWN88_17705: molybdate ABC transporter permease [K02018]
AWN88_17710: molybdenum ABC transporter ATP-binding protein [K02017; EC 7.3.2.5]
AWN88_15115: ABC transporter substrate-binding protein [K02012]
AWN88_21580: iron ABC transporter substrate-binding protein [K02012]
AWN88_04050: ABC transporter substrate-binding protein [K02012]
AWN88_04055: ABC transporter substrate-binding protein [K02012]
AWN88_04060: ABC transporter substrate-binding protein [K02012]
AWN88_04160: iron ABC transporter substrate-binding protein [K02012]
AWN88_04165: iron ABC transporter substrate-binding protein [K02012]
AWN88_20600: iron ABC transporter substrate-binding protein [K02012]
AWN88_17205: iron ABC transporter [K02012]
AWN88_22425: iron ABC transporter permease [K02011]
AWN88_15110: ABC transporter permease [K02011]
AWN88_21585: iron ABC transporter permease [K02011]
AWN88_04070: ABC transporter permease [K02011]
AWN88_04155: iron ABC transporter permease [K02011]
AWN88_15105: ABC transporter ATP-binding protein [K02010; EC 7.2.2.7]
AWN88_21575: iron ABC transporter ATP-binding protein [K02010; EC 7.2.2.7]
AWN88_04065: ABC transporter ATP-binding protein [K02010; EC 7.2.2.7]
AWN88_04150: sugar ABC transporter substrate-binding protein [K02010; EC 7.2.2.7]
tbpA (AWN88_18440): thiamine ABC transporter substrate-binding protein [K02064]
AWN88_18435: thiamine ABC transporter permease [K02063]
AWN88_18430: thiamine ABC transporter ATP-binding protein [K02062; EC 7.6.2.15]
AWN88_01260: putrescine/spermidine ABC transporter substrate-binding protein [K11069]
AWN88_01295: putrescine/spermidine ABC transporter substrate-binding protein [K11069]
AWN88_07305: spermidine/putrescine ABC transporter substrate-binding protein [K11069]
AWN88_07415: spermidine/putrescine ABC transporter substrate-binding protein [K11069]
AWN88_01300: ABC transporter permease [K11070]
AWN88_07315: spermidine/putrescine ABC transporter permease [K11070]
AWN88_07400: spermidine/putrescine ABC transporter permease [K11070]
AWN88_01305: ABC transporter permease [K11071]
AWN88_07310: spermidine/putrescine ABC transporter permease [K11071]
AWN88_07405: spermidine/putrescine ABC transporter permease [K11071]
AWN88_01310: spermidine/putrescine ABC transporter ATP-binding protein [K11072; EC 7.6.2.11]
AWN88_07320: spermidine/putrescine ABC transporter ATP-binding protein [K11072; EC 7.6.2.11]
AWN88_07410: Fe3+/spermidine/putrescine ABC transporter ATP-binding protein [K11072; EC 7.6.2.11]
AWN88_22405: spermidine/putrescine ABC transporter substrate-binding protein [K11073]
AWN88_22420: spermidine/putrescine ABC transporter permease [K11074]
AWN88_22415: putrescine/spermidine ABC transporter permease [K11075]
AWN88_22410: ABC transporter ATP-binding protein [K11076; EC 7.6.2.16]
AWN88_02465: glycine/betaine ABC transporter substrate-binding protein [K02002]
AWN88_05610: ABC transporter substrate-binding protein [K02002]
AWN88_24095: ABC transporter substrate-binding protein [K02002]
AWN88_16350: glycine/betaine ABC transporter substrate-binding protein [K02002]
AWN88_05615: ABC transporter permease [K02001]
AWN88_24090: ABC transporter permease [K02001]
AWN88_16345: choline ABC transporter permease subunit [K02001]
AWN88_05620: proline/glycine betaine ABC transporter ATP-binding protein [K02000; EC 7.6.2.9]
AWN88_24085: proline/glycine betaine ABC transporter ATP-binding protein [K02000; EC 7.6.2.9]
AWN88_16340: hemolysin [K02000; EC 7.6.2.9]
AWN88_04305: glycine/betaine ABC transporter substrate-binding protein [K05845]
AWN88_20585: ABC transporter permease [K05845]
AWN88_04295: ABC transporter permease [K05846]
AWN88_04300: ABC transporter permease [K05846]
AWN88_20570: ABC transporter [K05846]
AWN88_20580: ABC transporter permease [K05846]
AWN88_04290: glycine/betaine ABC transporter ATP-binding protein [K05847; EC 7.6.2.9]
AWN88_20575: amino acid ABC transporter ATP-binding protein [K05847; EC 7.6.2.9]
AWN88_09940: sugar ABC transporter ATP-binding protein [K10111; EC 7.5.2.-]
AWN88_03625: sugar ABC transporter ATP-binding protein [K10111; EC 7.5.2.-]
AWN88_17890: ABC transporter ATP-binding protein [K10111; EC 7.5.2.-]
AWN88_02930: ABC transporter [K10111; EC 7.5.2.-]
AWN88_10850: sugar ABC transporter ATP-binding protein [K10111; EC 7.5.2.-]
AWN88_03900: sugar ABC transporter ATP-binding protein [K10111; EC 7.5.2.-]
AWN88_10900: sugar ABC transporter ATP-binding protein [K10111; EC 7.5.2.-]
AWN88_03065: ABC transporter [K10112; EC 7.5.2.-]
AWN88_21495: glycerol-3-phosphate ABC transporter ATP-binding protein [K10112; EC 7.5.2.-]
AWN88_03305: glycerol-3-phosphate ABC transporter ATP-binding protein [K10112; EC 7.5.2.-]
AWN88_17410: sugar ABC transporter ATP-binding protein [K10112; EC 7.5.2.-]
AWN88_02450: sugar ABC transporter ATP-binding protein [K10112; EC 7.5.2.-]
AWN88_02655: sugar ABC transporter ATP-binding protein [K10112; EC 7.5.2.-]
AWN88_03665: ABC transporter ATP-binding protein [K10112; EC 7.5.2.-]
AWN88_06900: ABC transporter [K10112; EC 7.5.2.-]
AWN88_07715: glycerol-3-phosphate ABC transporter ATP-binding protein [K10112; EC 7.5.2.-]
AWN88_04205: glycerol-3-phosphate ABC transporter ATP-binding protein [K10112; EC 7.5.2.-]
AWN88_04455: sugar ABC transporter ATP-binding protein [K10112; EC 7.5.2.-]
AWN88_03080: ABC transporter substrate-binding protein [K10117]
AWN88_03075: sugar ABC transporter permease [K10118]
AWN88_03070: thiamine ABC transporter ATP-binding protein [K10119]
AWN88_10650: ABC transporter substrate-binding protein [K10188]
AWN88_10655: lactose ABC transporter permease [K10189]
AWN88_10660: ABC transporter permease [K10190]
AWN88_10665: sugar ABC transporter ATP-binding protein [K10191]
AWN88_09925: sugar ABC transporter substrate-binding protein [K10227]
AWN88_09930: sugar ABC transporter permease [K10228]
AWN88_09935: sugar ABC transporter permease [K10229]
AWN88_22310: alpha-glucoside ABC transporter substrate-binding protein [K10232]
AWN88_22315: alpha-glucoside ABC transporter permease [K10233]
AWN88_22320: alpha-glucoside ABC transporter permease [K10234]
AWN88_22330: ABC transporter ATP-binding protein [K10235]
AWN88_10755: sugar ABC transporter substrate-binding protein [K10192]
AWN88_10740: sugar ABC transporter permease [K10193]
AWN88_10745: sugar ABC transporter permease [K10194]
AWN88_10750: sugar ABC transporter ATP-binding protein [K10195]
AWN88_02910: ABC transporter substrate-binding protein [K17241]
AWN88_03915: ABC transporter substrate-binding protein [K17241]
AWN88_02935: sugar ABC transporter permease [K17242]
AWN88_03910: sugar ABC transporter permease [K17242]
AWN88_02940: ABC transporter permease [K17243]
AWN88_03905: ABC transporter permease [K17243]
AWN88_06885: sugar ABC transporter permease [K17318]
AWN88_06895: sugar ABC transporter permease [K17319]
AWN88_06890: sugar ABC transporter permease [K17320]
AWN88_03610: ABC transporter substrate-binding protein [K10236]
AWN88_03310: sugar ABC transporter substrate-binding protein [K10236]
AWN88_03615: sugar ABC transporter permease [K10237]
AWN88_03315: sugar ABC transporter permease [K10237]
AWN88_03620: sugar ABC transporter permease [K10238]
AWN88_03320: sugar ABC transporter permease [K10238]
AWN88_16675: sugar ABC transporter substrate-binding protein [K10546]
AWN88_16665: ABC transporter permease [K10547]
AWN88_16670: ABC transporter ATP-binding protein [K10548; EC 7.5.2.-]
AWN88_13210: organic solvent ABC transporter substrate-binding protein [K02067]
AWN88_13220: organic solvent ABC transporter permease [K02066]
AWN88_13215: ABC transporter ATP-binding protein [K02065]
AWN88_20240: hypothetical protein [K07335]
AWN88_13880: DNA-binding protein [K07335]
AWN88_20250: sugar ABC transporter permease [K23535]
AWN88_13890: sugar ABC transporter permease [K23535]
AWN88_13885: ABC transporter permease [K23536]
AWN88_20255: sugar ABC transporter permease [K23536]
AWN88_20245: heme ABC transporter ATP-binding protein [K23537]
AWN88_13895: ABC transporter [K23537]
AWN88_03680: ABC transporter substrate-binding protein [K17315]
AWN88_03675: sugar ABC transporter permease [K17316]
AWN88_03670: sugar ABC transporter permease [K17317]
AWN88_09465: sugar ABC transporter substrate-binding protein [K10439]
AWN88_06420: transporter [K10439]
AWN88_10490: ABC transporter substrate-binding protein [K10439]
AWN88_05670: ABC transporter substrate-binding protein [K10439]
AWN88_18945: LacI family transcriptional regulator [K10439]
AWN88_04135: LacI family transcriptional regulator [K10439]
AWN88_09475: sugar ABC transporter permease [K10440]
AWN88_09480: sugar ABC transporter permease [K10440]
AWN88_06410: ABC transporter permease [K10440]
AWN88_10485: ABC transporter permease [K10440]
AWN88_05680: ABC transporter permease [K10440]
AWN88_05685: ABC transporter permease [K10440]
AWN88_18950: ribose ABC transporter permease [K10440]
AWN88_04125: ribose ABC transporter permease [K10440]
AWN88_04130: ribonucleotide-diphosphate reductase subunit alpha [K10441; EC 7.5.2.7]
AWN88_09470: sugar ABC transporter ATP-binding protein [K10441; EC 7.5.2.7]
AWN88_05675: ABC transporter ATP-binding protein [K10441; EC 7.5.2.7]
AWN88_06415: D-ribose transporter ATP-binding protein [K10441; EC 7.5.2.7]
AWN88_10480: ABC transporter ATP-binding protein [K10441; EC 7.5.2.7]
AWN88_18955: D-ribose transporter ATP-binding protein [K10441; EC 7.5.2.7]
AWN88_03005: sugar ABC transporter substrate-binding protein [K23508]
AWN88_03015: sugar ABC transporter permease [K23509]
AWN88_03020: sugar ABC transporter permease [K23509]
AWN88_03010: sugar ABC transporter ATP-binding protein [K10820; EC 7.5.2.9]
AWN88_08585: sugar ABC transporter substrate-binding protein [K10543]
AWN88_08590: sugar ABC transporter permease [K10544]
AWN88_08595: ABC transporter ATP-binding protein [K10545; EC 7.5.2.10]
AWN88_19950: sugar ABC transporter [K10552]
AWN88_19955: ABC transporter permease [K10553]
AWN88_19960: sugar ABC transporter ATP-binding protein [K10554]
AWN88_08950: ABC transporter substrate-binding protein [K10559]
AWN88_08940: branched-chain amino acid ABC transporter permease [K10560]
AWN88_08935: branched-chain amino acid ABC transporter permease [K10561]
AWN88_08945: D-ribose transporter ATP-binding protein [K10562; EC 7.5.2.-]
AWN88_10415: rhizopine-binding protein [K17213]
AWN88_03795: rhizopine-binding protein [K17213]
AWN88_03785: ABC transporter [K17214]
AWN88_03790: D-ribose transporter ATP-binding protein [K17215]
AWN88_06470: ABC transporter substrate-binding protein [K17321]
AWN88_06485: ABC transporter permease [K17322]
AWN88_06480: sugar ABC transporter permease [K17323]
AWN88_06495: ABC transporter ATP-binding protein [K17324]
AWN88_06490: ABC transporter ATP-binding protein [K17325]
AWN88_10955: glycerol 3-phosphate ABC transporter [K05813]
AWN88_10555: glycerol-3-phosphate ABC transporter substrate-binding protein [K05813]
AWN88_21075: glycerol 3-phosphate ABC transporter substrate-binding protein [K05813]
AWN88_10950: glycerol-3-phosphate transporter permease [K05814]
AWN88_10550: glycerol-3-phosphate transporter permease [K05814]
AWN88_21080: glycerol-3-phosphate transporter permease [K05814]
AWN88_10945: ABC transporter permease [K05815]
AWN88_10545: glycerol-3-phosphate transporter [K05815]
AWN88_21085: glycerol-3-phosphate ABC transporter permease [K05815]
ugpC (AWN88_10540): glycerol-3-phosphate transporter ATP-binding subunit [K05816; EC 7.6.2.10]
ugpC (AWN88_21090): glycerol-3-phosphate transporter ATP-binding subunit [K05816; EC 7.6.2.10]
AWN88_10940: glycerol-3-phosphate ABC transporter ATP-binding protein [K05816; EC 7.6.2.10]
AWN88_21680: phosphonate ABC transporter substrate-binding protein [K02040]
AWN88_21685: ABC transporter permease [K02037]
AWN88_21690: phosphate ABC transporter permease [K02038]
AWN88_21695: phosphate ABC transporter ATP-binding protein [K02036; EC 7.3.2.1]
AWN88_20460: phosphonate ABC transporter substrate-binding protein [K02044]
AWN88_20450: phosphonate ABC transporter permease [K02042]
AWN88_20455: phosphonate ABC transporter permease [K02042]
AWN88_20465: phosphonate ABC transporter ATP-binding protein [K02041; EC 7.3.2.2]
AWN88_12925: amino acid ABC transporter substrate-bindnig protein [K09969]
AWN88_12930: amino acid ABC transporter permease [K09970]
AWN88_12935: amino acid ABC transporter permease [K09971]
AWN88_12940: ABC transporter ATP-binding protein [K09972; EC 7.4.2.1]
AWN88_02325: amino acid ABC transporter substrate-binding protein [K23061]
AWN88_02320: ABC transporter permease [K23062]
AWN88_02315: amino acid ABC transporter [K23063]
glnQ (AWN88_02310): glutamine ABC transporter ATP-binding protein [K23064; EC 7.4.2.1]
AWN88_05235: ABC transporter permease [K01999]
AWN88_10265: amino acid-binding protein [K01999]
AWN88_14415: amino acid ABC transporter [K01999]
AWN88_02500: twin-arginine translocation pathway signal protein [K01999]
AWN88_16980: branched chain amino acid ABC transporter substrate-binding protein [K01999]
AWN88_00295: branched-chain amino acid ABC transporter substrate-binding protein [K01999]
AWN88_00525: ABC transporter ATP-binding protein [K01999]
AWN88_16325: branched chain amino acid ABC transporter substrate-binding protein [K01999]
AWN88_05220: ABC transporter permease [K01997]
AWN88_10260: ABC transporter permease [K01997]
AWN88_02495: branched-chain amino acid ABC transporter permease [K01997]
AWN88_17005: branched-chain amino acid transporter permease subunit LivH [K01997]
AWN88_00300: hypothetical protein [K01997]
AWN88_00540: ABC transporter permease [K01997]
AWN88_25200: branched-chain amino acid ABC transporter permease [K01997]
AWN88_00305: hypothetical protein [K01995]
AWN88_00545: ABC transporter permease [K01998]
AWN88_17000: branched-chain amino acid ABC transporter permease [K01998]
AWN88_05215: ABC transporter permease [K01998]
AWN88_10255: branched-chain amino acid ABC transporter permease [K01998]
AWN88_02490: ABC transporter permease [K01998]
AWN88_05230: ABC transporter ATP-binding protein [K01995]
AWN88_10250: ABC transporter ATP-binding protein [K01995]
AWN88_02485: ABC transporter ATP-binding protein [K01995]
AWN88_16995: ABC transporter ATP-binding protein [K01995]
AWN88_00530: ABC transporter ATP-binding protein [K01995]
AWN88_00310: ABC transporter ATP-binding protein [K01996]
livF (AWN88_00535): ABC transporter ATP-binding protein [K01996]
AWN88_16990: ABC transporter ATP-binding protein [K01996]
AWN88_05225: ABC transporter ATP-binding protein [K01996]
AWN88_10245: ABC transporter ATP-binding protein [K01996]
AWN88_02480: ABC transporter ATP-binding protein [K01996]
AWN88_10105: metal ABC transporter substrate-binding protein [K02073]
AWN88_10100: DL-methionine transporter permease subunit [K02072]
AWN88_10095: methionine ABC transporter ATP-binding protein [K02071]
AWN88_16940: branched-chain amino acid ABC transporter substrate-binding protein [K11959]
AWN88_16935: urea ABC transporter permease [K11960]
AWN88_16930: urea ABC transporter permease subunit UrtC [K11961]
AWN88_16925: urea ABC transporter ATP-binding protein UrtD [K11962]
AWN88_16920: urea ABC transporter ATP-binding subunit UrtE [K11963]
AWN88_06155: ABC transporter substrate-binding protein [K15580]
AWN88_06160: ABC transporter [K15581]
AWN88_06165: peptide ABC transporter permease [K15582]
AWN88_06170: microcin ABC transporter ATP-binding protein [K10823]
AWN88_05285: peptide ABC transporter substrate-binding protein [K12368]
AWN88_05280: peptide ABC transporter permease [K12369]
AWN88_05275: peptide transporter [K12370]
dppD (AWN88_05270): peptide ABC transporter ATP-binding protein [K12371]
AWN88_05265: peptide ABC transporter ATP-binding protein [K12372]
AWN88_20530: hypothetical protein [K13893]
AWN88_20535: microcin ABC transporter permease [K13894]
AWN88_20540: peptide ABC transporter permease [K13895]
AWN88_20545: microcin ABC transporter ATP-binding protein [K13896]
AWN88_02530: ABC transporter substrate-binding protein [K25286]
AWN88_02525: iron ABC transporter permease [K23186]
AWN88_19610: ABC transporter permease [K23186]
AWN88_19650: ABC transporter permease [K23186]
AWN88_02520: ABC transporter permease [K23187]
AWN88_19615: iron ABC transporter permease [K23187]
AWN88_02515: iron dicitrate ABC transporter ATP-binding protein [K23188; EC 7.2.2.17, 7.2.2.-]
fecE (AWN88_19620): iron-dicitrate transporter ATP-binding subunit [K23188; EC 7.2.2.17, 7.2.2.-]
AWN88_07245: iron compound ABC transporter substrate-binding protein [K23227]
AWN88_05720: amino acid ABC transporter substrate-binding protein [K23227]
AWN88_07225: iron ABC transporter permease [K23228]
AWN88_05715: ABC transporter permease [K23228]
AWN88_05710: iron-hydroxamate transporter ATP-binding subunit [K10829; EC 7.2.2.16]
AWN88_07230: iron ABC transporter ATP-binding protein [K10829; EC 7.2.2.16]
AWN88_24835: metal-binding protein ZinT [K09815]
AWN88_12460: zinc transporter [K09815]
AWN88_12470: hypothetical protein [K09816]
AWN88_12465: zinc ABC transporter ATP-binding protein [K09817; EC 7.2.2.20]
AWN88_10020: iron ABC transporter substrate-binding protein [K11604]
AWN88_10010: hypothetical protein [K11605]
AWN88_10005: hypothetical protein [K11606]
AWN88_10015: manganese/iron transporter ATP-binding protein [K11607]
AWN88_23385: BioY family transporter [K03523]
AWN88_23390: transporter [K16783]
AWN88_23395: cobalt ABC transporter ATP-binding protein [K16784; EC 7.6.2.-]
AWN88_11775: multidrug ABC transporter substrate-binding protein [K09808]
AWN88_11780: ABC transporter [K09810; EC 7.6.2.-]
AWN88_18325: hemagglutination activity protein [K02196]
AWN88_18320: heme transporter HemC [K02195]
AWN88_18315: heme transporter [K02194]
AWN88_18310: cytochrome C biogenesis protein [K02193; EC 7.6.2.5]
AWN88_25120: LPS export ABC transporter permease LptF [K07091]
AWN88_25115: LPS export ABC transporter permease LptG [K11720]
AWN88_21215: LPS export ABC transporter ATP-binding protein [K06861; EC 7.5.2.5]
AWN88_08435: cell division protein FtsX [K09811]
AWN88_08440: cell division ATP-binding protein FtsE [K09812]
AWN88_02815: ABC transporter ATP-binding protein [K11085; EC 7.5.2.6]
AWN88_24905: metal ABC transporter permease [K24821]
AWN88_16135: multidrug ABC transporter ATP-binding protein [K18893]
AWN88_16140: multidrug ABC transporter ATP-binding protein [K18893]
AWN88_09535: type I secretion protein [K12536]
AWN88_03950: type I secretion protein [K12536]
AWN88_03495: ABC transporter ATP-binding protein [K12536]
AWN88_05405: ABC transporter ATP-binding protein [K16012]
AWN88_05410: ABC transporter ATP-binding protein [K16013]
AWN88_06330: glycosyl transferase family 1 [K02471]
AWN88_11190: ABC transporter ATP-binding protein [K02471]
AWN88_11195: ABC transporter ATP-binding protein [K02471]
AWN88_01695: ABC transporter ATP-binding protein [K02471]

The pathway described above: ABC transporters - Agrobacterium tumefaciens S33
KEGG pathway ata02010
Class: Environmental Information Processing > Membrane transport
